A KEGG organism pathway
Organism: Methylocystis parvus (Prokaryotes > Bacteria > Alphaproteobacteria > Methylocystis)
Projected from a reference pathway through KEGG orthologs, so not all of it need apply to this organism.
Only part of this genome's gene assignments is listed here.

[Reaction sequence 1]
Step 1: Acetyl-[acyl-carrier protein] + Malonyl-[acyl-carrier protein] => Acetoacetyl-[acp]. Acetyl-[acyl-carrier protein] + Malonyl-[acyl-carrier protein] <=> Acetoacetyl-[acp] + CO2 + Acyl-carrier protein (R04355, EC 2.3.1.179, 2.3.1.41). Catalysed by 3-oxoacyl-[acyl-carrier-protein] synthase I: fabB (F7D14_05275); 3-oxoacyl-[acyl-carrier-protein] synthase II: fabF (F7D14_05915).
Step 2: Acetoacetyl-[acp] => (3R)-3-Hydroxybutanoyl-[acyl-carrier protein]. (3R)-3-Hydroxybutanoyl-[acyl-carrier protein] + NADP+ <=> Acetoacetyl-[acp] + NADPH + H+ (R04533, EC 1.1.1.100). Catalysed by 3-oxoacyl-[acyl-carrier protein] reductase: fabG (F7D14_05905), F7D14_08140, F7D14_14135.
Step 3: (3R)-3-Hydroxybutanoyl-[acyl-carrier protein] => But-2-enoyl-[acyl-carrier protein]. (3R)-3-Hydroxybutanoyl-[acyl-carrier protein] <=> But-2-enoyl-[acyl-carrier protein] + H2O (R04428, EC 4.2.1.59). Catalysed by 3-hydroxyacyl-[acyl-carrier protein] dehydratase / trans-2-decenoyl-[acyl-carrier protein] isomerase: fabA (F7D14_05280); 3-hydroxyacyl-[acyl-carrier-protein] dehydratase: fabZ (F7D14_00420).
Step 4: But-2-enoyl-[acyl-carrier protein] => Butyryl-[acp]. Butyryl-[acp] + NAD+ <=> But-2-enoyl-[acyl-carrier protein] + NADH + H+ (R04429, EC 1.3.1.9). Catalysed by enoyl-[acyl-carrier protein] reductase I: fabI (F7D14_04875), fabI (F7D14_05265), fabI (F7D14_08830), fabI (F7D14_09875). Alternatively: Butyryl-[acp] + NADP+ <=> But-2-enoyl-[acyl-carrier protein] + NADPH + H+ (R04430, EC 1.3.1.10). Catalysed by enoyl-[acyl-carrier protein] reductase I: fabI.
Step 5: Butyryl-[acp] + Malonyl-[acyl-carrier protein] => 3-Oxohexanoyl-[acp]. Butyryl-[acp] + Malonyl-[acyl-carrier protein] <=> 3-Oxohexanoyl-[acp] + CO2 + Acyl-carrier protein (R04952, EC 2.3.1.179, 2.3.1.41). Catalysed by 3-oxoacyl-[acyl-carrier-protein] synthase I: fabB; 3-oxoacyl-[acyl-carrier-protein] synthase II: fabF.
Step 6: 3-Oxohexanoyl-[acp] => (3R)-3-Hydroxyhexanoyl-[acyl-carrier protein]. (3R)-3-Hydroxyhexanoyl-[acyl-carrier protein] + NADP+ <=> 3-Oxohexanoyl-[acp] + NADPH + H+ (R04953, EC 1.1.1.100). Catalysed by 3-oxoacyl-[acyl-carrier protein] reductase: fabG, F7D14_08140, F7D14_14135.
Step 7: (3R)-3-Hydroxyhexanoyl-[acyl-carrier protein] => trans-Hex-2-enoyl-[acp]. (3R)-3-Hydroxyhexanoyl-[acyl-carrier protein] <=> trans-Hex-2-enoyl-[acp] + H2O (R04954, EC 4.2.1.59). Catalysed by 3-hydroxyacyl-[acyl-carrier protein] dehydratase / trans-2-decenoyl-[acyl-carrier protein] isomerase: fabA; 3-hydroxyacyl-[acyl-carrier-protein] dehydratase: fabZ.
Step 8: trans-Hex-2-enoyl-[acp] => Hexanoyl-[acp]. Hexanoyl-[acp] + NAD+ <=> trans-Hex-2-enoyl-[acp] + NADH + H+ (R04955, EC 1.3.1.9). Catalysed by enoyl-[acyl-carrier protein] reductase I: fabI. Alternatively: Hexanoyl-[acp] + NADP+ <=> trans-Hex-2-enoyl-[acp] + NADPH + H+ (R04956, EC 1.3.1.10). Catalysed by enoyl-[acyl-carrier protein] reductase I: fabI.
Step 9: Hexanoyl-[acp] + Malonyl-[acyl-carrier protein] => 3-Oxooctanoyl-[acp]. Hexanoyl-[acp] + Malonyl-[acyl-carrier protein] <=> 3-Oxooctanoyl-[acp] + CO2 + Acyl-carrier protein (R04957, EC 2.3.1.179, 2.3.1.41). Catalysed by 3-oxoacyl-[acyl-carrier-protein] synthase I: fabB; 3-oxoacyl-[acyl-carrier-protein] synthase II: fabF.
Step 10: 3-Oxooctanoyl-[acp] => (3R)-3-Hydroxyoctanoyl-[acyl-carrier protein]. (3R)-3-Hydroxyoctanoyl-[acyl-carrier protein] + NADP+ <=> 3-Oxooctanoyl-[acp] + NADPH + H+ (R04536, EC 1.1.1.100). Catalysed by 3-oxoacyl-[acyl-carrier protein] reductase: fabG, F7D14_08140, F7D14_14135.
Step 11: (3R)-3-Hydroxyoctanoyl-[acyl-carrier protein] => trans-Oct-2-enoyl-[acp]. (3R)-3-Hydroxyoctanoyl-[acyl-carrier protein] <=> trans-Oct-2-enoyl-[acp] + H2O (R04537, EC 4.2.1.59). Catalysed by 3-hydroxyacyl-[acyl-carrier protein] dehydratase / trans-2-decenoyl-[acyl-carrier protein] isomerase: fabA; 3-hydroxyacyl-[acyl-carrier-protein] dehydratase: fabZ.
Step 12: trans-Oct-2-enoyl-[acp] => Octanoyl-[acp]. Octanoyl-[acp] + NAD+ <=> trans-Oct-2-enoyl-[acp] + NADH + H+ (R04958, EC 1.3.1.9). Catalysed by enoyl-[acyl-carrier protein] reductase I: fabI. Alternatively: Octanoyl-[acp] + NADP+ <=> trans-Oct-2-enoyl-[acp] + NADPH + H+ (R04959, EC 1.3.1.10). Catalysed by enoyl-[acyl-carrier protein] reductase I: fabI.
Step 13: Octanoyl-[acp] + Malonyl-[acyl-carrier protein] => 3-Oxodecanoyl-[acp]. Octanoyl-[acp] + Malonyl-[acyl-carrier protein] <=> 3-Oxodecanoyl-[acp] + CO2 + Acyl-carrier protein (R04960, EC 2.3.1.179, 2.3.1.41). Catalysed by 3-oxoacyl-[acyl-carrier-protein] synthase I: fabB; 3-oxoacyl-[acyl-carrier-protein] synthase II: fabF.
Step 14: 3-Oxodecanoyl-[acp] => (3R)-3-Hydroxydecanoyl-[acyl-carrier protein]. (3R)-3-Hydroxydecanoyl-[acyl-carrier protein] + NADP+ <=> 3-Oxodecanoyl-[acp] + NADPH (R04534, EC 1.1.1.100). Catalysed by 3-oxoacyl-[acyl-carrier protein] reductase: fabG, F7D14_08140, F7D14_14135.
Step 15: (3R)-3-Hydroxydecanoyl-[acyl-carrier protein] => trans-Dec-2-enoyl-[acp]. (3R)-3-Hydroxydecanoyl-[acyl-carrier protein] <=> trans-Dec-2-enoyl-[acp] + H2O (R04535, EC 4.2.1.59). Catalysed by 3-hydroxyacyl-[acyl-carrier protein] dehydratase / trans-2-decenoyl-[acyl-carrier protein] isomerase: fabA; 3-hydroxyacyl-[acyl-carrier-protein] dehydratase: fabZ.
Step 16: trans-Dec-2-enoyl-[acp] => Decanoyl-[acp]. Decanoyl-[acp] + NAD+ <=> trans-Dec-2-enoyl-[acp] + NADH + H+ (R04961, EC 1.3.1.9). Catalysed by enoyl-[acyl-carrier protein] reductase I: fabI. Alternatively: Decanoyl-[acp] + NADP+ <=> trans-Dec-2-enoyl-[acp] + NADPH + H+ (R04962, EC 1.3.1.10). Catalysed by enoyl-[acyl-carrier protein] reductase I: fabI.
Step 17: Decanoyl-[acp] + Malonyl-[acyl-carrier protein] => 3-Oxododecanoyl-[acp]. Decanoyl-[acp] + Malonyl-[acyl-carrier protein] <=> 3-Oxododecanoyl-[acp] + CO2 + Acyl-carrier protein (R04963, EC 2.3.1.179, 2.3.1.41). Catalysed by 3-oxoacyl-[acyl-carrier-protein] synthase I: fabB; 3-oxoacyl-[acyl-carrier-protein] synthase II: fabF.
Step 18: 3-Oxododecanoyl-[acp] => (3R)-3-Hydroxydodecanoyl-[acyl-carrier protein]. (3R)-3-Hydroxydodecanoyl-[acyl-carrier protein] + NADP+ <=> 3-Oxododecanoyl-[acp] + NADPH + H+ (R04964, EC 1.1.1.100). Catalysed by 3-oxoacyl-[acyl-carrier protein] reductase: fabG, F7D14_08140, F7D14_14135.
Step 19: (3R)-3-Hydroxydodecanoyl-[acyl-carrier protein] => trans-Dodec-2-enoyl-[acp]. (3R)-3-Hydroxydodecanoyl-[acyl-carrier protein] <=> trans-Dodec-2-enoyl-[acp] + H2O (R04965, EC 4.2.1.59). Catalysed by 3-hydroxyacyl-[acyl-carrier protein] dehydratase / trans-2-decenoyl-[acyl-carrier protein] isomerase: fabA; 3-hydroxyacyl-[acyl-carrier-protein] dehydratase: fabZ.
Step 20: trans-Dodec-2-enoyl-[acp] => Dodecanoyl-[acyl-carrier protein]. Dodecanoyl-[acyl-carrier protein] + NAD+ <=> trans-Dodec-2-enoyl-[acp] + NADH + H+ (R04724, EC 1.3.1.9). Catalysed by enoyl-[acyl-carrier protein] reductase I: fabI. Alternatively: Dodecanoyl-[acyl-carrier protein] + NADP+ <=> trans-Dodec-2-enoyl-[acp] + NADPH + H+ (R04725, EC 1.3.1.10). Catalysed by enoyl-[acyl-carrier protein] reductase I: fabI.
Step 21: Dodecanoyl-[acyl-carrier protein] + Malonyl-[acyl-carrier protein] => 3-Oxotetradecanoyl-[acp]. Dodecanoyl-[acyl-carrier protein] + Malonyl-[acyl-carrier protein] <=> 3-Oxotetradecanoyl-[acp] + CO2 + Acyl-carrier protein (R04726, EC 2.3.1.179, 2.3.1.41). Catalysed by 3-oxoacyl-[acyl-carrier-protein] synthase I: fabB; 3-oxoacyl-[acyl-carrier-protein] synthase II: fabF.
Step 22: 3-Oxotetradecanoyl-[acp] => (3R)-3-Hydroxytetradecanoyl-[acyl-carrier protein]. (3R)-3-Hydroxytetradecanoyl-[acyl-carrier protein] + NADP+ <=> 3-Oxotetradecanoyl-[acp] + NADPH + H+ (R04566, EC 1.1.1.100). Catalysed by 3-oxoacyl-[acyl-carrier protein] reductase: fabG, F7D14_08140, F7D14_14135.
Step 23: (3R)-3-Hydroxytetradecanoyl-[acyl-carrier protein] => trans-Tetradec-2-enoyl-[acp]. (3R)-3-Hydroxytetradecanoyl-[acyl-carrier protein] <=> trans-Tetradec-2-enoyl-[acp] + H2O (R04568, EC 4.2.1.59). Catalysed by 3-hydroxyacyl-[acyl-carrier protein] dehydratase / trans-2-decenoyl-[acyl-carrier protein] isomerase: fabA; 3-hydroxyacyl-[acyl-carrier-protein] dehydratase: fabZ.
Step 24: trans-Tetradec-2-enoyl-[acp] => Tetradecanoyl-[acp]. Tetradecanoyl-[acp] + NAD+ <=> trans-Tetradec-2-enoyl-[acp] + NADH + H+ (R04966, EC 1.3.1.9). Catalysed by enoyl-[acyl-carrier protein] reductase I: fabI. Alternatively: Tetradecanoyl-[acp] + NADP+ <=> trans-Tetradec-2-enoyl-[acp] + NADPH + H+ (R04967, EC 1.3.1.10). Catalysed by enoyl-[acyl-carrier protein] reductase I: fabI.
Step 25: Tetradecanoyl-[acp] + Malonyl-[acyl-carrier protein] => 3-Oxohexadecanoyl-[acp]. Tetradecanoyl-[acp] + Malonyl-[acyl-carrier protein] <=> 3-Oxohexadecanoyl-[acp] + CO2 + Acyl-carrier protein (R04968, EC 2.3.1.179, 2.3.1.41). Catalysed by 3-oxoacyl-[acyl-carrier-protein] synthase I: fabB; 3-oxoacyl-[acyl-carrier-protein] synthase II: fabF.
Step 26: 3-Oxohexadecanoyl-[acp] => (3R)-3-Hydroxypalmitoyl-[acyl-carrier protein]. (3R)-3-Hydroxypalmitoyl-[acyl-carrier protein] + NADP+ <=> 3-Oxohexadecanoyl-[acp] + NADPH + H+ (R04543, EC 1.1.1.100). Catalysed by 3-oxoacyl-[acyl-carrier protein] reductase: fabG, F7D14_08140, F7D14_14135.
Step 27: (3R)-3-Hydroxypalmitoyl-[acyl-carrier protein] => trans-Hexadec-2-enoyl-[acp]. (3R)-3-Hydroxypalmitoyl-[acyl-carrier protein] <=> trans-Hexadec-2-enoyl-[acp] + H2O (R04544, EC 4.2.1.59). Catalysed by 3-hydroxyacyl-[acyl-carrier protein] dehydratase / trans-2-decenoyl-[acyl-carrier protein] isomerase: fabA; 3-hydroxyacyl-[acyl-carrier-protein] dehydratase: fabZ.
Step 28: trans-Hexadec-2-enoyl-[acp] => Hexadecanoyl-[acp]. Hexadecanoyl-[acp] + NAD+ <=> trans-Hexadec-2-enoyl-[acp] + NADH + H+ (R04969, EC 1.3.1.9). Catalysed by enoyl-[acyl-carrier protein] reductase I: fabI. Alternatively: Hexadecanoyl-[acp] + NADP+ <=> trans-Hexadec-2-enoyl-[acp] + NADPH + H+ (R04970, EC 1.3.1.10). Catalysed by enoyl-[acyl-carrier protein] reductase I: fabI.

[Reaction sequence 2 (genes listed for only part of it)]
Step 1: Acetyl-CoA => Malonyl-CoA. ATP + Acetyl-CoA + HCO3- <=> ADP + Orthophosphate + Malonyl-CoA (R00742, EC 6.4.1.2). Catalysed by acetyl-CoA carboxylase, biotin carboxylase subunit: accC (F7D14_14365); acetyl-CoA carboxylase carboxyl transferase subunit alpha: F7D14_13350; acetyl-CoA carboxylase carboxyl transferase subunit beta: F7D14_11895; acetyl-CoA carboxylase biotin carboxyl carrier protein: accB (F7D14_14370).
Step 2: Malonyl-CoA => Malonyl-[acyl-carrier protein]. Malonyl-CoA + Acyl-carrier protein <=> CoA + Malonyl-[acyl-carrier protein] (R01626, EC 2.3.1.39). Catalysed by [acyl-carrier-protein] S-malonyltransferase: fabD (F7D14_05895).
Step 3: From the substrate of step 1: Acetyl-CoA => Acetyl-[acyl-carrier protein]. Reaction R01624.
Step 4: Acetyl-[acyl-carrier protein] + Malonyl-[acyl-carrier protein] => Acetoacetyl-[acp]. Reaction R04355 (fabB, fabF), as in step 1 of reaction sequence 1.
* Alternative to steps 3-4: Acetyl-CoA + Malonyl-[acyl-carrier protein] => Acetoacetyl-[acp]. Acetyl-CoA + Malonyl-[acyl-carrier protein] <=> Acetoacetyl-[acp] + CoA + CO2 (R10707, EC 2.3.1.180). Catalysed by 3-oxoacyl-[acyl-carrier-protein] synthase III: F7D14_13790, F7D14_17610.

[Reaction sequence 3 (genes listed for only part of it)]
Step 1: Palmitoyl-CoA => trans-Hexadec-2-enoyl-CoA. Palmitoyl-CoA + FAD <=> trans-Hexadec-2-enoyl-CoA + FADH2 (R01279, EC 1.3.8.7). Catalysed by acyl-CoA dehydrogenase: F7D14_14095.
Step 2: trans-Hexadec-2-enoyl-CoA <=> (S)-3-Hydroxyhexadecanoyl-CoA. (S)-3-Hydroxyhexadecanoyl-CoA <=> trans-Hexadec-2-enoyl-CoA + H2O (R04738, EC 4.2.1.17). Catalysed by enoyl-CoA hydratase: F7D14_00015; 3-hydroxyacyl-CoA dehydrogenase / enoyl-CoA hydratase / 3-hydroxybutyryl-CoA epimerase: F7D14_10560.
Step 3: (S)-3-Hydroxyhexadecanoyl-CoA <=> 3-Oxopalmitoyl-CoA. (S)-3-Hydroxyhexadecanoyl-CoA + NAD+ <=> 3-Oxopalmitoyl-CoA + NADH + H+ (R04737, EC 1.1.1.35). Catalysed by 3-hydroxyacyl-CoA dehydrogenase / enoyl-CoA hydratase / 3-hydroxybutyryl-CoA epimerase: F7D14_10560.
Step 4: 3-Oxopalmitoyl-CoA <=> Tetradecanoyl-CoA + Acetyl-CoA. Reaction R03991.
Step 5: Tetradecanoyl-CoA => trans-Tetradec-2-enoyl-CoA. Tetradecanoyl-CoA + FAD <=> trans-Tetradec-2-enoyl-CoA + FADH2 (R03990, EC 1.3.8.7). Catalysed by acyl-CoA dehydrogenase: F7D14_14095.
Step 6: trans-Tetradec-2-enoyl-CoA <=> (S)-3-Hydroxytetradecanoyl-CoA. (S)-3-Hydroxytetradecanoyl-CoA <=> trans-Tetradec-2-enoyl-CoA + H2O (R04740, EC 4.2.1.17). Catalysed by enoyl-CoA hydratase: F7D14_00015; 3-hydroxyacyl-CoA dehydrogenase / enoyl-CoA hydratase / 3-hydroxybutyryl-CoA epimerase: F7D14_10560.
Step 7: (S)-3-Hydroxytetradecanoyl-CoA <=> 3-Oxotetradecanoyl-CoA. (S)-3-Hydroxytetradecanoyl-CoA + NAD+ <=> 3-Oxotetradecanoyl-CoA + NADH (R04739, EC 1.1.1.35). Catalysed by 3-hydroxyacyl-CoA dehydrogenase / enoyl-CoA hydratase / 3-hydroxybutyryl-CoA epimerase: F7D14_10560.
Step 8: 3-Oxotetradecanoyl-CoA <=> Lauroyl-CoA + Acetyl-CoA. Reaction R03858.
Step 9: Lauroyl-CoA => 2-trans-Dodecenoyl-CoA. Lauroyl-CoA + FAD <=> 2-trans-Dodecenoyl-CoA + FADH2 (R03857, EC 1.3.8.7). Catalysed by acyl-CoA dehydrogenase: F7D14_14095.
Step 10: 2-trans-Dodecenoyl-CoA <=> (S)-3-Hydroxydodecanoyl-CoA. (S)-3-Hydroxydodecanoyl-CoA <=> 2-trans-Dodecenoyl-CoA + H2O (R04170, EC 4.2.1.17). Catalysed by enoyl-CoA hydratase: F7D14_00015; 3-hydroxyacyl-CoA dehydrogenase / enoyl-CoA hydratase / 3-hydroxybutyryl-CoA epimerase: F7D14_10560.
Step 11: (S)-3-Hydroxydodecanoyl-CoA <=> 3-Oxododecanoyl-CoA. (S)-3-Hydroxydodecanoyl-CoA + NAD+ <=> 3-Oxododecanoyl-CoA + NADH + H+ (R04741, EC 1.1.1.35). Catalysed by 3-hydroxyacyl-CoA dehydrogenase / enoyl-CoA hydratase / 3-hydroxybutyryl-CoA epimerase: F7D14_10560.
Step 12: 3-Oxododecanoyl-CoA <=> Decanoyl-CoA + Acetyl-CoA. Reaction R04742.
Step 13: Decanoyl-CoA => trans-Dec-2-enoyl-CoA. Decanoyl-CoA + FAD <=> trans-Dec-2-enoyl-CoA + FADH2 (R04754, EC 1.3.8.7). Catalysed by acyl-CoA dehydrogenase: F7D14_14095.
Step 14: trans-Dec-2-enoyl-CoA <=> (S)-Hydroxydecanoyl-CoA. (S)-Hydroxydecanoyl-CoA <=> trans-Dec-2-enoyl-CoA + H2O (R04744, EC 4.2.1.17). Catalysed by enoyl-CoA hydratase: F7D14_00015; 3-hydroxyacyl-CoA dehydrogenase / enoyl-CoA hydratase / 3-hydroxybutyryl-CoA epimerase: F7D14_10560.
Step 15: (S)-Hydroxydecanoyl-CoA <=> 3-Oxodecanoyl-CoA. Reaction R04743.
Step 16: 3-Oxodecanoyl-CoA <=> Octanoyl-CoA + Acetyl-CoA. Reaction R03778.
Step 17: Octanoyl-CoA => trans-Oct-2-enoyl-CoA. Octanoyl-CoA + FAD <=> trans-Oct-2-enoyl-CoA + FADH2 (R03777, EC 1.3.8.7). Catalysed by acyl-CoA dehydrogenase: F7D14_14095.
Step 18: trans-Oct-2-enoyl-CoA <=> (S)-3-Hydroxyoctanoyl-CoA. (S)-3-Hydroxyoctanoyl-CoA <=> trans-Oct-2-enoyl-CoA + H2O (R04746, EC 4.2.1.17). Catalysed by enoyl-CoA hydratase: F7D14_00015; 3-hydroxyacyl-CoA dehydrogenase / enoyl-CoA hydratase / 3-hydroxybutyryl-CoA epimerase: F7D14_10560.
Step 19: (S)-3-Hydroxyoctanoyl-CoA <=> 3-Oxooctanoyl-CoA. (S)-3-Hydroxyoctanoyl-CoA + NAD+ <=> 3-Oxooctanoyl-CoA + NADH + H+ (R04745, EC 1.1.1.35). Catalysed by 3-hydroxyacyl-CoA dehydrogenase / enoyl-CoA hydratase / 3-hydroxybutyryl-CoA epimerase: F7D14_10560.
Step 20: 3-Oxooctanoyl-CoA <=> Hexanoyl-CoA + Acetyl-CoA. Reaction R04747.
Step 21: Hexanoyl-CoA => trans-Hex-2-enoyl-CoA. Hexanoyl-CoA + FAD <=> trans-Hex-2-enoyl-CoA + FADH2 (R04751, EC 1.3.8.7). Catalysed by acyl-CoA dehydrogenase: F7D14_14095.
Step 22: trans-Hex-2-enoyl-CoA <=> (S)-Hydroxyhexanoyl-CoA. (S)-Hydroxyhexanoyl-CoA <=> trans-Hex-2-enoyl-CoA + H2O (R04749, EC 4.2.1.17). Catalysed by enoyl-CoA hydratase: F7D14_00015; 3-hydroxyacyl-CoA dehydrogenase / enoyl-CoA hydratase / 3-hydroxybutyryl-CoA epimerase: F7D14_10560.
Step 23: (S)-Hydroxyhexanoyl-CoA <=> 3-Oxohexanoyl-CoA. (S)-Hydroxyhexanoyl-CoA + NAD+ <=> 3-Oxohexanoyl-CoA + NADH + H+ (R04748, EC 1.1.1.35). Catalysed by 3-hydroxyacyl-CoA dehydrogenase / enoyl-CoA hydratase / 3-hydroxybutyryl-CoA epimerase: F7D14_10560.
Step 24: 3-Oxohexanoyl-CoA <=> Butanoyl-CoA + Acetyl-CoA. Acetyl-CoA + Butanoyl-CoA <=> CoA + 3-Oxohexanoyl-CoA (R01177, EC 2.3.1.9). Catalysed by acetyl-CoA C-acetyltransferase: F7D14_01590, F7D14_10445, F7D14_10565.
Step 25: Butanoyl-CoA <=> Crotonoyl-CoA. Butanoyl-CoA + FAD <=> FADH2 + Crotonoyl-CoA (R01175, EC 1.3.8.7). Catalysed by acyl-CoA dehydrogenase: F7D14_14095.
Step 26: Crotonoyl-CoA <=> (S)-3-Hydroxybutanoyl-CoA. (S)-3-Hydroxybutanoyl-CoA <=> Crotonoyl-CoA + H2O (R03026, EC 4.2.1.17). Catalysed by enoyl-CoA hydratase: F7D14_00015; 3-hydroxyacyl-CoA dehydrogenase / enoyl-CoA hydratase / 3-hydroxybutyryl-CoA epimerase: F7D14_10560.
Step 27: (S)-3-Hydroxybutanoyl-CoA <=> Acetoacetyl-CoA. (S)-3-Hydroxybutanoyl-CoA + NAD+ <=> Acetoacetyl-CoA + NADH + H+ (R01975, EC 1.1.1.35). Catalysed by 3-hydroxyacyl-CoA dehydrogenase / enoyl-CoA hydratase / 3-hydroxybutyryl-CoA epimerase: F7D14_10560.
Step 28: Acetoacetyl-CoA <=> Acetyl-CoA. 2 Acetyl-CoA <=> CoA + Acetoacetyl-CoA (R00238, EC 2.3.1.9). Catalysed by acetyl-CoA C-acetyltransferase: F7D14_01590, F7D14_10445, F7D14_10565.

[Further reactions]
* Hexadecanoic acid => Palmitoyl-CoA. ATP + Hexadecanoic acid + CoA <=> AMP + Palmitoyl-CoA + Diphosphate (R01280, EC 6.2.1.3). Catalysed by long-chain-fatty-acid---CoA ligase: F7D14_03035.
* Hexadecanoyl-[acp] => 3-Oxostearoyl-[acp]. Hexadecanoyl-[acp] + Malonyl-[acyl-carrier protein] <=> 3-Oxostearoyl-[acp] + Acyl-carrier protein + CO2 (R07762, EC 2.3.1.179, 2.3.1.41). Catalysed by 3-oxoacyl-[acyl-carrier-protein] synthase I: fabB; 3-oxoacyl-[acyl-carrier-protein] synthase II: fabF.
* 3-Oxostearoyl-[acp] => (3R)-3-Hydroxyoctadecanoyl-[acyl-carrier protein]. 3-Oxostearoyl-[acp] + NADPH + H+ <=> (3R)-3-Hydroxyoctadecanoyl-[acyl-carrier protein] + NADP+ (R07763, EC 1.1.1.100). Catalysed by 3-oxoacyl-[acyl-carrier protein] reductase: fabG, F7D14_08140, F7D14_14135.
* (3R)-3-Hydroxyoctadecanoyl-[acyl-carrier protein] => (2E)-Octadecenoyl-[acp]. (3R)-3-Hydroxyoctadecanoyl-[acyl-carrier protein] <=> (2E)-Octadecenoyl-[acp] + H2O (R07764, EC 2.3.1.-, 4.2.1.-). Catalysed by 3-hydroxyacyl-[acyl-carrier-protein] dehydratase: fabZ.
* (2E)-Octadecenoyl-[acp] => Octadecanoyl-[acyl-carrier protein]. (2E)-Octadecenoyl-[acp] + NADH + H+ <=> Octadecanoyl-[acyl-carrier protein] + NAD+ (R07765, EC 1.3.1.9). Catalysed by enoyl-[acyl-carrier protein] reductase I: fabI.

This pathway is Fatty acid metabolism - Methylocystis parvus.
KEGG pathway mpar01212
Class: Pathway map

[Modules complete in this genome]
* beta-Oxidation, acyl-CoA synthesis (M00086)
* Fatty acid biosynthesis, initiation (M00082)
* Fatty acid biosynthesis, elongation (M00083)
